One subsystem of 359786.13 (emmamglass/PATHGENN), a genome-scale metabolic model of Staphylococcus aureus subsp. aureus JH9: 14 reactions and 28 genes.
The model file names no subsystems; reactions are grouped by the subsystem or pathway that their identifiers have in BiGG, VMH, KEGG or MetaCyc, so a group may be only a fragment of its pathway.
Gene identifiers with a prefix, such as sam:MW1463, appear to be sequence matches in KEGG and can belong to other species.

- (R)-S-Lactoylglutathione <=> GSH + 2-Oxopropanal in the cytosol. (R)-S-Lactoylglutathione methylglyoxal-lyase (isomerizing) (EC 4.4.1.5), encoded by sam:MW1463 or xbo:XBJ1_2174 or cohn:KCTCHS21_57290.
- H2O + (R)-S-Lactoylglutathione <=> GSH + H+ + D-Lactate in the cytosol. Glyoxalase Ii (EC 3.1.2.6), encoded by suw:SATW20_00780 or phx:KGNDJEFE_00345 or fsi:Flexsi_0903 or sha:SH1371 or stha:NCTC11429_00631 or sau:SA1375 or pnp:IJ22_35160 or sav:SAV0087 or myg:ASO20_01050 or sav:SAV0046.
- D-Lactate + NAD <=> Pyruvate + NADH + H+ in the cytosol. D-Lactate Dehydrogenase (EC 1.1.1.28), encoded by sau:SA2346 or sah:SaurJH1_2599.
- NTP + Pyruvate <=> NDP + Phosphoenolpyruvate + H+ in the cytosol. NTP:pyruvate O2-phosphotransferase (EC 2.7.1.40), encoded by sau:SA1520.
- NAD + L-Malate <=> NADH + CO2 + Pyruvate in the cytosol. 'malic' enzyme (EC 1.1.1.38, 1.1.1.39), encoded by sau:SA1524.
- O2 + Phosphate + Pyruvate + H+ => Acetylphosphate + CO2 + H2O2 in the cytosol. Pyruvate:oxygen 2-oxidoreductase (phosphorylating) (EC 1.2.3.3), encoded by sau:SA2327.
- H2O + Acetylphosphate => Phosphate + Acetate + H+ in the cytosol. Acylphosphatase (EC 3.6.1.7), encoded by sau:SA1236.
- Acetate + ATP => Acetyl adenylate + PPi in the cytosol. ATP:acetate adenylyltransferase (EC 6.2.1.1), encoded by sau:SA2402 or sah:SaurJH1_1823 or lok:Loa_02491.
- CoA + Acetyl adenylate <=> AMP + Acetyl-CoA + H+ in the cytosol. Acetyl Adenylate:Coa Acetyltransferase (EC 6.2.1.1), encoded by sau:SA2402 or sah:SaurJH1_1823 or lok:Loa_02491.
- Acetyl-CoA + Propionate <=> Acetate + Propionyl-CoA in the cytosol. Acetyl-CoA:propanoate CoA-transferase (EC 2.8.3.1), encoded by sav:SAV0235.
- CoA + Pyruvate <=> Acetyl-CoA + Formate in the cytosol. Pyruvate Formate Lyase (EC 2.3.1.54), encoded by sau:SA0218.
- D-Lactaldehyde + NAD <=> NADH + H+ + 2-Oxopropanal in the cytosol. D-Lactaldehyde Dehydrogenase (EC 1.1.1.21, 1.1.1.78, 1.1.1.79), encoded by bpf:BpOF4_16080.
- H2O + 2-Oxopropanal => H+ + D-Lactate in the cytosol. (R)-Lactate Hydro-Lyase (EC 4.2.1.130), encoded by sau:SA0509.
- FAD + L-Malate <=> Oxaloacetate + FADH2 in the cytosol. (S)-Malate:(acceptor) oxidoreductase (EC 1.1.5.4), encoded by sau:SA2155 or sau:SA2400.

Subsystem: Pyruvate metabolism